Atrazine degradation in Ligilactobacillus salivarius
Subsystem of Lactobacillus salivarius strain KLA003 (Tjmoutinho/Lactobacillus), a genome-scale metabolic model of Ligilactobacillus salivarius. It holds 4 reactions and 3 genes.
The model file names no subsystems; reactions are grouped by the subsystem or pathway that their identifiers have in BiGG, VMH, KEGG or MetaCyc, so a group may be only a fragment of its pathway.

1. rxn04779 (rxn04779_c), EC 3.5.4.-
   H2O + H+ + Cyromazine <=> NH3 + N-Cyclopropylammeline  (cytosol)
   Genes: 1624__SBML_DOTSSBML_DOT__peg_._155

2. rxn04780 (rxn04780_c), EC 3.5.4.-
   H2O + H+ + N-Cyclopropylammeline <=> NH3 + N-Cyclopropylammelide  (cytosol)
   Genes: 1624__SBML_DOTSSBML_DOT__peg_._155

3. rxn04781 (rxn04781_c), EC 3.5.4.-
   H2O + H+ + N-Cyclopropylammelide <=> Cyanuric acid + Cyclopropylamine  (cytosol)
   Genes: 1624__SBML_DOTSSBML_DOT__peg_._155

4. biuret amidohydrolase (rxn03849_c), EC 3.5.1.84
   H2O + Biuret <=> NH3 + Allophanate  (cytosol)
   Genes: 1624__SBML_DOTSSBML_DOT__peg_._1813 or 1624__SBML_DOTSSBML_DOT__peg_._818